A KEGG organism pathway
Organism: Crassaminicella profunda (Prokaryotes > Bacteria > Clostridia > Crassaminicella) (part 6 of 6)
Derived from the reference map by orthology, which does not show that the pathway is active here.

Further reactions:
Pyridoxamine phosphate <=> Pyridoxamine. ATP + Pyridoxamine <=> ADP + Pyridoxamine phosphate (R02493, EC 2.7.1.35). Catalysed by pyridoxine kinase: K7H06_17905.
2-Dehydro-3-deoxy-D-gluconate <=> (4S)-4,6-Dihydroxy-2,5-dioxohexanoate. 2-Dehydro-3-deoxy-D-gluconate + NAD+ <=> (4S)-4,6-Dihydroxy-2,5-dioxohexanoate + NADH + H+ (R01542, EC 1.1.1.127). Catalysed by 2-dehydro-3-deoxy-D-gluconate 5-dehydrogenase: kduD (K7H06_12140).
O-Phospho-L-serine <=> L-Cysteine. O-Phospho-L-serine + Hydrogen sulfide <=> L-Cysteine + Orthophosphate (R07274, EC 2.5.1.47). Catalysed by cysteine synthase: cysK.
Thiamine <=> 5-(2-Hydroxyethyl)-4-methylthiazole + 4-Amino-5-hydroxymethyl-2-methylpyrimidine. Thiamine + H2O <=> 4-Amino-5-hydroxymethyl-2-methylpyrimidine + 5-(2-Hydroxyethyl)-4-methylthiazole + H+ (R02133, EC 3.5.99.2). Catalysed by thiaminase (transcriptional activator TenA): tenA (K7H06_02650).
4-Amino-5-aminomethyl-2-methylpyrimidine <=> 4-Amino-5-hydroxymethyl-2-methylpyrimidine. 4-Amino-5-aminomethyl-2-methylpyrimidine + H2O <=> 4-Amino-5-hydroxymethyl-2-methylpyrimidine + Ammonia (R09993, EC 3.5.99.2). Catalysed by thiaminase (transcriptional activator TenA): tenA.
Thymine <=> Thymidine. Thymidine + Orthophosphate <=> Thymine + 2-Deoxy-D-ribose 1-phosphate (R01570, EC 2.4.2.2). Catalysed by pyrimidine-nucleoside phosphorylase: K7H06_05610; purine/pyrimidine-nucleoside phosphorylase: K7H06_19495.
Thymidine <=> dTMP. ATP + Thymidine <=> ADP + dTMP (R01567, EC 2.7.1.21). Catalysed by thymidine kinase: K7H06_05225.
dTTP <=> dTMP. dTTP + H2O <=> dTMP + Diphosphate (R11323, EC 3.6.1.-). Catalysed by nucleoside triphosphate pyrophosphatase: K7H06_06680.
Thymidine <=> dTMP. dTMP + H2O <=> Thymidine + Orthophosphate (R01569, EC 3.1.3.5). Catalysed by 5'/3'-nucleotidase: surE; 5'-nucleotidase / UDP-sugar diphosphatase: K7H06_16155.
7,8-Diaminononanoate <=> 8-Amino-7-(carboxyamino)nonanoate. 7,8-Diaminononanoate + CO2 <=> 8-Amino-7-(carboxyamino)nonanoate (R12933, EC 6.3.3.3). Catalysed by dethiobiotin synthetase: bioD.
3-Hydroxypimeloyl-CoA <=> 3-Oxopimeloyl-CoA. 3-Hydroxypimeloyl-CoA + NAD+ <=> 3-Oxopimeloyl-CoA + NADH + H+ (R05305, EC 1.1.1.35). Catalysed by 3-hydroxyacyl-CoA dehydrogenase: K7H06_13180.
3-Oxopimeloyl-CoA <=> Glutaryl-CoA. 3-Oxopimeloyl-CoA + CoA <=> Glutaryl-CoA + Acetyl-CoA (R05586, EC 2.3.1.16). Catalysed by acetyl-CoA acyltransferase: K7H06_13175.
Biotin <=> Biotinyl-5'-AMP. ATP + Biotin <=> Diphosphate + Biotinyl-5'-AMP (R01074, EC 6.3.4.15). Catalysed by BirA family transcriptional regulator, biotin operon repressor / biotin---[acetyl-CoA-carboxylase] ligase: K7H06_16975.
Biotinyl-5'-AMP <=> Holo-[carboxylase]. Biotinyl-5'-AMP + Apo-[carboxylase] <=> AMP + Holo-[carboxylase] (R05145, EC 6.3.4.15). Catalysed by BirA family transcriptional regulator, biotin operon repressor / biotin---[acetyl-CoA-carboxylase] ligase: K7H06_16975.
HCO3- <=> CO2. HCO3- + H+ <=> CO2 + H2O (R10092, EC 4.2.1.1). Catalysed by carbonic anhydrase: K7H06_09080.
Maltose <=> D-Glucose. Maltose + H2O <=> 2 D-Glucose (R00028, EC 3.2.1.20). Catalysed by alpha-glucosidase: K7H06_03965, K7H06_10430.
Maltose <=> D-Glucose. Amylose + n D-Glucose <=> n Maltose (R05196, EC 2.4.1.25). Catalysed by 4-alpha-glucanotransferase: malQ.
S-Adenosyl-L-homocysteine <=> S-Inosyl-L-homocysteine. S-Adenosyl-L-homocysteine + H2O <=> S-Inosyl-L-homocysteine + Ammonia (R00193, EC 3.5.4.28). Catalysed by 5-methylthioadenosine/S-adenosylhomocysteine deaminase: K7H06_10325, K7H06_19800.
Trimethylamine <=> Betaine. Acetyl phosphate + Trimethylamine + Thioredoxin disulfide + H2O <=> Betaine + Orthophosphate + Thioredoxin (R07228, EC 1.21.4.4). Catalysed by glycine/sarcosine/betaine reductase complex component A: K7H06_10620, K7H06_10880; glycine/sarcosine/betaine reductase complex component C subunit alpha: K7H06_10605, K7H06_10870; glycine/sarcosine/betaine reductase complex component C subunit beta: K7H06_10610, K7H06_10875; betaine reductase complex component B subunit alpha: K7H06_10905; betaine reductase complex component B subunit beta: K7H06_10900.
Molybdoenzyme molybdenum cofactor <=> Cytidylyl molybdenum cofactor. Molybdoenzyme molybdenum cofactor + CTP <=> Cytidylyl molybdenum cofactor + Diphosphate (R11582, EC 2.7.7.76). Catalysed by molybdenum cofactor cytidylyltransferase: mocA (K7H06_13400).
5-Oxoproline <=> L-Glutamate. ATP + 5-Oxoproline + 2 H2O <=> ADP + Orthophosphate + L-Glutamate (R00251, EC 3.5.2.9). Catalysed by 5-oxoprolinase (ATP-hydrolysing) subunit A: K7H06_14205.
Propanoate <=> Propanoyl phosphate. ATP + Propanoate <=> ADP + Propanoyl phosphate (R01353, EC 2.7.2.1). Catalysed by acetate kinase: K7H06_09375.
D-Tagatose 6-phosphate <=> D-Tagatose 1,6-bisphosphate. D-Tagatose 6-phosphate + ATP <=> D-Tagatose 1,6-bisphosphate + ADP (R03236, EC 2.7.1.11, 2.7.1.144). Catalysed by 6-phosphofructokinase 1: pfkA; tagatose 6-phosphate kinase: pfkB (K7H06_04510).
D-Tagatose 6-phosphate <=> D-Tagatose 1,6-bisphosphate. CTP + D-Tagatose 6-phosphate <=> CDP + D-Tagatose 1,6-bisphosphate (R03237, EC 2.7.1.11). Catalysed by 6-phosphofructokinase 1: pfkA.
D-Tagatose 6-phosphate <=> D-Tagatose 1,6-bisphosphate. UTP + D-Tagatose 6-phosphate <=> UDP + D-Tagatose 1,6-bisphosphate (R03238, EC 2.7.1.11). Catalysed by 6-phosphofructokinase 1: pfkA.
D-Tagatose 6-phosphate <=> D-Tagatose 1,6-bisphosphate. ITP + D-Tagatose 6-phosphate <=> IDP + D-Tagatose 1,6-bisphosphate (R03239, EC 2.7.1.11). Catalysed by 6-phosphofructokinase 1: pfkA.
Glycerone <=> Glycerone phosphate. Phosphoenolpyruvate + Glycerone <=> Pyruvate + Glycerone phosphate (R01012, EC 2.7.1.121). Catalysed by phosphoenolpyruvate---glycerone phosphotransferase subunit DhaK: K7H06_15395, dhaK (K7H06_15430); phosphoenolpyruvate---glycerone phosphotransferase subunit DhaL: dhaL (K7H06_15400), dhaL (K7H06_15425).
Glycerone <=> Glycerol. Glycerol + NAD+ <=> Glycerone + NADH + H+ (R01034, EC 1.1.1.6). Catalysed by glycerol dehydrogenase: K7H06_13870.
Putrescine <=> N-Acetylputrescine. Acetyl-CoA + Putrescine <=> CoA + N-Acetylputrescine (R01154, EC 2.3.1.57). Catalysed by diamine N-acetyltransferase: K7H06_14010.
L-Glutamate 5-semialdehyde <=> L-Glutamate. L-Glutamate 5-semialdehyde + NAD+ + H2O <=> L-Glutamate + NADH + H+ (R00245, EC 1.2.1.88). Catalysed by 1-pyrroline-5-carboxylate dehydrogenase: pruA.
3'-Phosphoadenylyl sulfate <=> Adenylyl sulfate. 3'-Phosphoadenylyl sulfate + H2O <=> Adenylyl sulfate + Orthophosphate (R00508, EC 3.1.3.7). Catalysed by bifunctional oligoribonuclease and PAP phosphatase NrnA: K7H06_07705.
Galactitol <=> Galactitol 1-phosphate. Galactitol + Protein N(pi)-phospho-L-histidine <=> Galactitol 1-phosphate + Protein histidine (R05570, EC 2.7.1.200). Catalysed by galactitol PTS system EIIA component: K7H06_19845; galactitol PTS system EIIB component: K7H06_19850.
Lactose <=> Lactose 6'-phosphate. Protein N(pi)-phospho-L-histidine + Lactose <=> Protein histidine + Lactose 6'-phosphate (R04393, EC 2.7.1.207). Catalysed by lactose PTS system EIIA component: K7H06_01960.
sn-Glycerol 3-phosphate <=> Glycerone phosphate. sn-Glycerol 3-phosphate + NAD+ <=> Glycerone phosphate + NADH + H+ (R00842, EC 1.1.1.94). Catalysed by glycerol-3-phosphate dehydrogenase (NAD(P)+): K7H06_09595.
sn-Glycerol 3-phosphate <=> Glycerone phosphate. sn-Glycerol 3-phosphate + NADP+ <=> Glycerone phosphate + NADPH + H+ (R00844, EC 1.1.1.94). Catalysed by glycerol-3-phosphate dehydrogenase (NAD(P)+): K7H06_09595.
sn-Glycerol 3-phosphate <=> Glycerol. ATP + Glycerol <=> ADP + sn-Glycerol 3-phosphate (R00847, EC 2.7.1.30). Catalysed by glycerol kinase: glpK (K7H06_11435), glpK (K7H06_18735).
sn-Glycerol 3-phosphate <=> Glycerone phosphate. sn-Glycerol 3-phosphate + FAD <=> Glycerone phosphate + FADH2 (R00848, EC 1.1.5.3). Catalysed by glycerol-3-phosphate dehydrogenase: K7H06_11430, K7H06_18685, K7H06_18730.
sn-Glycerol 3-phosphate <=> 1-Acyl-sn-glycerol 3-phosphate. Acyl phosphate + sn-Glycerol 3-phosphate <=> 1-Acyl-sn-glycerol 3-phosphate + Orthophosphate (R12241, EC 2.3.1.275). Catalysed by acyl phosphate:glycerol-3-phosphate acyltransferase: plsY (K7H06_11410).
1,2-Diacyl-sn-glycerol <=> Phosphatidate. ATP + 1,2-Diacyl-sn-glycerol <=> ADP + Phosphatidate (R02240, EC 2.7.1.107). Catalysed by diacylglycerol kinase (ATP): K7H06_06425; diacylglycerol kinase (ATP): K7H06_10050.
1,2-Diacyl-sn-glycerol <=> 3-D-Glucosyl-1,2-diacylglycerol. UDP-glucose + 1,2-Diacyl-sn-glycerol <=> UDP + 3-D-Glucosyl-1,2-diacylglycerol (R02689, EC 2.4.1.315). Catalysed by processive 1,2-diacylglycerol beta-glucosyltransferase: K7H06_05540, K7H06_12290.
3-D-Glucosyl-1,2-diacylglycerol <=> Diglucosyldiacylglycerol. 3-D-Glucosyl-1,2-diacylglycerol + UDP-glucose <=> Diglucosyldiacylglycerol + UDP (R04377, EC 2.4.1.315). Catalysed by processive 1,2-diacylglycerol beta-glucosyltransferase: K7H06_05540, K7H06_12290.
N-Acetyl-D-glucosamine 6-phosphate <=> D-Glucosamine 6-phosphate. N-Acetyl-D-glucosamine 6-phosphate + H2O <=> D-Glucosamine 6-phosphate + Acetate (R02059, EC 3.5.1.25). Catalysed by N-acetylglucosamine-6-phosphate deacetylase: nagA (K7H06_01915), nagA (K7H06_05775).
5-Dehydro-4-deoxy-D-glucuronate <=> (4S)-4,6-Dihydroxy-2,5-dioxohexanoate (R04383, EC 5.3.1.17). Catalysed by 4-deoxy-L-threo-5-hexosulose-uronate ketol-isomerase: kduI (K7H06_12135).
CDP-diacylglycerol <=> Phosphatidylglycerophosphate. CDP-diacylglycerol + sn-Glycerol 3-phosphate <=> CMP + Phosphatidylglycerophosphate (R01801, EC 2.7.8.5). Catalysed by CDP-diacylglycerol---glycerol-3-phosphate 3-phosphatidyltransferase: pgsA (K7H06_07775).
Cardiolipin <=> Phosphatidylglycerol. 2 Phosphatidylglycerol <=> Cardiolipin + Glycerol (R07390, EC 2.7.8.-). Catalysed by cardiolipin synthase A/B: cls (K7H06_17310), cls (K7H06_18075).
D-Glucose 6-phosphate <=> D-Glucose. ATP + D-Glucose <=> ADP + D-Glucose 6-phosphate (R00299, EC 2.7.1.2). Catalysed by glucokinase: K7H06_01140, K7H06_10435.
D-Glucose 6-phosphate <=> D-Fructose 6-phosphate (R00771, EC 5.3.1.9). Catalysed by glucose-6-phosphate isomerase: K7H06_02085.
D-Ornithine <=> (2R,4S)-2,4-Diaminopentanoate (R02461, EC 5.4.3.5). Catalysed by D-ornithine 4,5-aminomutase subunit beta: K7H06_08985; D-ornithine 4,5-aminomutase subunit alpha: K7H06_08990.
(2R,4S)-2,4-Diaminopentanoate <=> 2-Amino-4-oxopentanoic acid. (2R,4S)-2,4-Diaminopentanoate + H2O + NAD+ <=> 2-Amino-4-oxopentanoic acid + Ammonia + NADH + H+ (R04200, EC 1.4.1.12, 1.4.1.26). Catalysed by 2,4-diaminopentanoate dehydrogenase: K7H06_09005.
(2R,4S)-2,4-Diaminopentanoate <=> 2-Amino-4-oxopentanoic acid. (2R,4S)-2,4-Diaminopentanoate + NADP+ + H2O <=> 2-Amino-4-oxopentanoic acid + NADPH + Ammonia + H+ (R04201, EC 1.4.1.12). Catalysed by 2,4-diaminopentanoate dehydrogenase: K7H06_09005.
L-Fuculose 1-phosphate <=> Glycerone phosphate. L-Fuculose 1-phosphate <=> Glycerone phosphate + (S)-Lactaldehyde (R02262, EC 4.1.2.17). Catalysed by L-fuculose-phosphate aldolase: K7H06_19860.
Nitroalkane <=> Nitrite. Ethylnitronate + Oxygen + Reduced FMN <=> Acetaldehyde + Nitrite + FMN + H2O (R00025, EC 1.13.12.16). Catalysed by nitronate monooxygenase: K7H06_17295.
Pyridoxal <=> Pyridoxal phosphate. Pyridoxal phosphate + H2O <=> Pyridoxal + Orthophosphate (R00173, EC 3.1.3.74). Catalysed by sugar-phosphatase / pyridoxal phosphatase: K7H06_19810.
(R)-Malate <=> Pyruvate. (R)-Malate + NAD+ <=> Pyruvate + CO2 + NADH + H+ (R00215, EC 1.1.1.83). Catalysed by tartrate dehydrogenase/decarboxylase / D-malate dehydrogenase: K7H06_18580.
4-Hydroxy-2-oxoglutarate <=> Glyoxylate. 4-Hydroxy-2-oxoglutarate <=> Pyruvate + Glyoxylate (R00470, EC 4.1.3.42). Catalysed by 2-dehydro-3-deoxyphosphogluconate aldolase / (4S)-4-hydroxy-2-oxoglutarate aldolase: K7H06_15125.
L-Asparagine <=> L-Aspartate. ATP + L-Aspartate + Ammonia <=> AMP + Diphosphate + L-Asparagine (R00483, EC 6.3.1.1). Catalysed by aspartate--ammonia ligase: asnA (K7H06_04165).
L-Asparagine <=> L-Aspartate. L-Asparagine + H2O <=> L-Aspartate + Ammonia (R00485, EC 3.5.1.1). Catalysed by L-asparaginase: K7H06_05375.
ITP <=> IMP. ITP + H2O <=> IMP + Diphosphate (R00720, EC 3.6.1.66). Catalysed by XTP/dITP diphosphohydrolase: K7H06_13490.
ITP <=> IDP. ATP + IDP <=> ADP + ITP (R00722, EC 2.7.4.6). Catalysed by nucleoside-diphosphate kinase: ndk.
ADP-ribose <=> D-Ribose 5-phosphate. ADP-ribose + H2O <=> AMP + D-Ribose 5-phosphate (R01054, EC 3.6.1.13, 3.6.1.-). Catalysed by ADP-ribose diphosphatase: K7H06_07845.
Butanoylphosphate <=> Butanoyl-CoA. Butanoyl-CoA + Orthophosphate <=> CoA + Butanoylphosphate (R01174, EC 2.3.1.19). Catalysed by phosphate butyryltransferase: ptb (K7H06_00810), K7H06_05025.
O-Acetyl-L-homoserine <=> L-Homocysteine. O-Acetyl-L-homoserine + Hydrogen sulfide <=> L-Homocysteine + Acetate (R01287, EC 2.5.1.49). Catalysed by O-acetylhomoserine (thiol)-lyase: K7H06_04045.
2-Oxosuccinamate <=> Oxaloacetate. 2-Oxosuccinamate + H2O <=> Oxaloacetate + Ammonia (R00348, EC 3.5.1.3). Catalysed by omega-amidase: K7H06_03645.
Acyl-[acyl-carrier protein] <=> trans-2,3-Dehydroacyl-[acyl-carrier protein]. Acyl-[acyl-carrier protein] + NADP+ <=> trans-2,3-Dehydroacyl-[acyl-carrier protein] + NADPH + H+ (R01404, EC 1.3.1.10). Catalysed by enoyl-[acyl-carrier protein] reductase I: fabI.
D-Xylose <=> D-Xylulose (R01432, EC 5.3.1.5). Catalysed by xylose isomerase: xylA.
Cob(I)alamin <=> Cobamide coenzyme. ATP + Cob(I)alamin <=> Triphosphate + Cobamide coenzyme (R01492, EC 2.5.1.17). Catalysed by cob(I)alamin adenosyltransferase: cobO.
Deoxycytidine <=> dCMP. dCMP + H2O <=> Deoxycytidine + Orthophosphate (R01664, EC 3.1.3.5). Catalysed by 5'/3'-nucleotidase: surE; 5'-nucleotidase / UDP-sugar diphosphatase: K7H06_16155.
Butanoylphosphate <=> Butanoic acid. ATP + Butanoic acid <=> ADP + Butanoylphosphate (R01688, EC 2.7.2.7). Catalysed by butyrate kinase: buk (K7H06_00815), buk (K7H06_08135).
Butanoic acid <=> Butanoyl-CoA. Butanoyl-CoA + Acetate <=> Butanoic acid + Acetyl-CoA (R01179, EC 2.8.3.8). Catalysed by acetate CoA/acetoacetate CoA-transferase alpha subunit: K7H06_00260, K7H06_01040, K7H06_02030; acetate CoA/acetoacetate CoA-transferase beta subunit: K7H06_00265, K7H06_01045, K7H06_02035.
(R)-S-Lactoylglutathione <=> (R)-Lactate. (R)-S-Lactoylglutathione + H2O <=> Glutathione + (R)-Lactate (R01736, EC 3.1.2.6). Catalysed by hydroxyacylglutathione hydrolase: K7H06_04345, K7H06_09055.
O-Acetyl-L-homoserine <=> L-Homoserine. Acetyl-CoA + L-Homoserine <=> CoA + O-Acetyl-L-homoserine (R01776, EC 2.3.1.31). Catalysed by homoserine O-succinyltransferase/O-acetyltransferase: metA.
O-Acetyl-L-homoserine <=> L-Homocysteine. O-Acetyl-L-homoserine + Thiosulfate + Thioredoxin + H+ <=> L-Homocysteine + Sulfite + Thioredoxin disulfide + Acetate (R02026). Catalysed by O-acetylhomoserine (thiol)-lyase: K7H06_04045.
(S)-Lactaldehyde <=> Methylglyoxal. (S)-Lactaldehyde + NAD+ <=> Methylglyoxal + NADH + H+ (R10715, EC 1.1.1.6). Catalysed by glycerol dehydrogenase: K7H06_13870.
Nicotinamide-beta-riboside <=> Nicotinamide. Nicotinamide-beta-riboside + Orthophosphate <=> Nicotinamide + alpha-D-Ribose 1-phosphate (R02294, EC 2.4.2.1). Catalysed by purine-nucleoside phosphorylase: K7H06_10320; purine-nucleoside phosphorylase: deoD.
Nicotinamide-beta-riboside <=> Nicotinamide D-ribonucleotide. Nicotinamide D-ribonucleotide + H2O <=> Nicotinamide-beta-riboside + Orthophosphate (R02323, EC 3.1.3.5). Catalysed by 5'/3'-nucleotidase: surE; 5'-nucleotidase / UDP-sugar diphosphatase: K7H06_16155.
Nicotinamide D-ribonucleotide <=> NAD+. ATP + Nicotinamide D-ribonucleotide <=> Diphosphate + NAD+ (R00137, EC 2.7.7.18). Catalysed by nicotinate-nucleotide adenylyltransferase: nadD.
Propane-1,2-diol <=> Propanal. Propane-1,2-diol <=> Propanal + H2O (R02376, EC 4.2.1.28). Catalysed by propanediol dehydratase large subunit: K7H06_13950; propanediol dehydratase medium subunit: K7H06_13945; propanediol dehydratase small subunit: K7H06_13940.
Deoxycytidine <=> Deoxyuridine. Deoxycytidine + H2O <=> Deoxyuridine + Ammonia (R02485, EC 3.5.4.5). Catalysed by cytidine deaminase: K7H06_06450, K7H06_15225.
Deoxyuridine <=> dUMP. ATP + Deoxyuridine <=> ADP + dUMP (R02099, EC 2.7.1.21). Catalysed by thymidine kinase: K7H06_05225.
Deoxyuridine <=> dUMP. dUMP + H2O <=> Deoxyuridine + Orthophosphate (R02102, EC 3.1.3.5). Catalysed by 5'/3'-nucleotidase: surE; 5'-nucleotidase / UDP-sugar diphosphatase: K7H06_16155.
Deoxyuridine <=> Uracil. Deoxyuridine + Orthophosphate <=> Uracil + 2-Deoxy-D-ribose 1-phosphate (R02484, EC 2.4.2.2, 2.4.2.1). Catalysed by pyrimidine-nucleoside phosphorylase: K7H06_05610; purine-nucleoside phosphorylase: K7H06_10320; purine-nucleoside phosphorylase: deoD.
(R)-S-Lactoylglutathione <=> Methylglyoxal. (R)-S-Lactoylglutathione <=> Glutathione + Methylglyoxal (R02530, EC 4.4.1.5). Catalysed by lactoylglutathione lyase: K7H06_16805.
beta-D-Fructose 6-phosphate <=> alpha-D-Glucose 6-phosphate. alpha-D-Glucose 6-phosphate <=> beta-D-Fructose 6-phosphate (R02740, EC 5.3.1.9). Catalysed by glucose-6-phosphate isomerase: K7H06_02085.
2-Deoxy-D-ribose 1-phosphate <=> 2-Deoxy-D-ribose 5-phosphate (R02749, EC 5.4.2.7). Catalysed by phosphopentomutase: K7H06_10315.
2-Deoxy-D-ribose 5-phosphate <=> D-Glyceraldehyde 3-phosphate. 2-Deoxy-D-ribose 5-phosphate <=> D-Glyceraldehyde 3-phosphate + Acetaldehyde (R01066, EC 4.1.2.4). Catalysed by deoxyribose-phosphate aldolase: deoC (K7H06_05605).
3-Oxoacyl-[acyl-carrier protein] <=> (3R)-3-Hydroxyacyl-[acyl-carrier protein]. (3R)-3-Hydroxyacyl-[acyl-carrier protein] + NADP+ <=> 3-Oxoacyl-[acyl-carrier protein] + NADPH + H+ (R02767, EC 1.1.1.100). Catalysed by 3-oxoacyl-[acyl-carrier protein] reductase: fabG.
(3R)-3-Hydroxyacyl-[acyl-carrier protein] <=> trans-2,3-Dehydroacyl-[acyl-carrier protein]. (3R)-3-Hydroxyacyl-[acyl-carrier protein] <=> trans-2,3-Dehydroacyl-[acyl-carrier protein] + H2O (R10208, EC 4.2.1.59). Catalysed by 3-hydroxyacyl-[acyl-carrier-protein] dehydratase: fabZ.
UDP-N-acetylmuramoyl-L-alanine <=> UDP-N-acetylmuramoyl-L-alanyl-D-glutamate. ATP + UDP-N-acetylmuramoyl-L-alanine + D-Glutamate <=> ADP + Orthophosphate + UDP-N-acetylmuramoyl-L-alanyl-D-glutamate (R02783, EC 6.3.2.9). Catalysed by UDP-N-acetylmuramoylalanine--D-glutamate ligase: murD (K7H06_09800).
UDP-N-acetylmuramoyl-L-alanyl-gamma-D-glutamyl-L-lysine <=> UDPMurNAc(oyl-L-Ala-D-gamma-Glu-L-Lys-D-Ala-D-Ala). ATP + UDP-N-acetylmuramoyl-L-alanyl-gamma-D-glutamyl-L-lysine + D-Alanyl-D-alanine <=> ADP + Orthophosphate + UDPMurNAc(oyl-L-Ala-D-gamma-Glu-L-Lys-D-Ala-D-Ala) (R04573, EC 6.3.2.10). Catalysed by UDP-N-acetylmuramoyl-tripeptide--D-alanyl-D-alanine ligase: K7H06_09810.
UDPMurNAc(oyl-L-Ala-D-gamma-Glu-L-Lys-D-Ala-D-Ala) <=> MurAc(oyl-L-Ala-D-gamma-Glu-L-Lys-D-Ala-D-Ala)-diphospho-undecaprenol. UDPMurNAc(oyl-L-Ala-D-gamma-Glu-L-Lys-D-Ala-D-Ala) + di-trans,poly-cis-Undecaprenyl phosphate <=> UMP + MurAc(oyl-L-Ala-D-gamma-Glu-L-Lys-D-Ala-D-Ala)-diphospho-undecaprenol (R05629, EC 2.7.8.13). Catalysed by phospho-N-acetylmuramoyl-pentapeptide-transferase: mraY.
MurAc(oyl-L-Ala-D-gamma-Glu-L-Lys-D-Ala-D-Ala)-diphospho-undecaprenol <=> Undecaprenyl-diphospho-N-acetylmuramoyl-(N-acetylglucosamine)-L-alanyl-gamma-D-glutamyl-L-lysyl-D-alanyl-D-alanine. MurAc(oyl-L-Ala-D-gamma-Glu-L-Lys-D-Ala-D-Ala)-diphospho-undecaprenol + UDP-N-acetyl-alpha-D-glucosamine <=> Undecaprenyl-diphospho-N-acetylmuramoyl-(N-acetylglucosamine)-L-alanyl-gamma-D-glutamyl-L-lysyl-D-alanyl-D-alanine + UDP (R05662, EC 2.4.1.227). Catalysed by UDP-N-acetylglucosamine--N-acetylmuramyl-(pentapeptide) pyrophosphoryl-undecaprenol N-acetylglucosamine transferase: murG.
XTP <=> Xanthosine 5'-phosphate. XTP + H2O <=> Xanthosine 5'-phosphate + Diphosphate (R02720, EC 3.6.1.66). Catalysed by XTP/dITP diphosphohydrolase: K7H06_13490.
Pantetheine <=> Pantetheine 4'-phosphate. ATP + Pantetheine <=> ADP + Pantetheine 4'-phosphate (R02971, EC 2.7.1.33). Catalysed by type III pantothenate kinase: K7H06_16970.
Reduced coenzyme F420 <=> Coenzyme F420. Coenzyme F420 + Hydrogen <=> Reduced coenzyme F420 (R03025, EC 1.12.98.1). Catalysed by coenzyme F420 hydrogenase subunit beta: K7H06_00440, K7H06_00445.
Vinylacetyl-CoA <=> Crotonoyl-CoA (R03031, EC 5.3.3.3). Catalysed by 4-hydroxybutyryl-CoA dehydratase / vinylacetyl-CoA-Delta-isomerase: K7H06_04670, K7H06_04690.
UDP-N-acetylmuramoyl-L-alanine <=> UDP-N-acetylmuramate. ATP + UDP-N-acetylmuramate + L-Alanine <=> ADP + Orthophosphate + UDP-N-acetylmuramoyl-L-alanine (R03193, EC 6.3.2.8). Catalysed by UDP-N-acetylmuramate--alanine ligase: murC (K7H06_17185).
Pseudouridine <=> Pseudouridine 5'-phosphate. ATP + Pseudouridine <=> ADP + Pseudouridine 5'-phosphate (R03315, EC 2.7.1.83). Catalysed by pseudouridine kinase: K7H06_01620.
3'-AMP <=> Adenosine. 3'-AMP + H2O <=> Adenosine + Orthophosphate (R01562, EC 3.1.3.6). Catalysed by 5'/3'-nucleotidase: surE.
3'-UMP <=> Uridine. 3'-UMP + H2O <=> Uridine + Orthophosphate (R01877, EC 3.1.3.6). Catalysed by 5'/3'-nucleotidase: surE.
Carbamate <=> Carbamoyl phosphate. ATP + Carbamate <=> ADP + Carbamoyl phosphate (R01395, EC 2.7.2.2, 6.3.5.5). Catalysed by carbamate kinase: arcC; carbamoyl-phosphate synthase large subunit: K7H06_14835, carB; carbamoyl-phosphate synthase small subunit: carA.
D-Allose 6-phosphate <=> D-Allulose 6-phosphate (R09030, EC 5.3.1.6). Catalysed by ribose 5-phosphate isomerase B: rpiB.
Hydrogen selenide <=> Selenophosphoric acid. ATP + Hydrogen selenide + H2O <=> AMP + Selenophosphoric acid + Orthophosphate (R03595, EC 2.7.9.3). Catalysed by selenide, water dikinase: selD (K7H06_09195).
Selenophosphoric acid <=> L-Selenocysteinyl-tRNA(Sec). L-Seryl-tRNA(Sec) + Selenophosphoric acid <=> L-Selenocysteinyl-tRNA(Sec) + Orthophosphate (R08219, EC 2.9.1.1). Catalysed by L-seryl-tRNA(Ser) seleniumtransferase: selA (K7H06_09185).
Glutaminyl-tRNA <=> L-Glutamine. ATP + L-Glutamine + tRNA(Gln) <=> AMP + Diphosphate + Glutaminyl-tRNA (R03652, EC 6.1.1.18). Catalysed by glutaminyl-tRNA synthetase: K7H06_16650.
Phylloquinone <=> Phylloquinol. Phylloquinone + NADH + H+ <=> Phylloquinol + NAD+ (R03816, EC 1.6.5.2). Catalysed by NAD(P)H dehydrogenase (quinone): K7H06_11105, K7H06_13790.
Glutaminyl-tRNA <=> L-Glutamyl-tRNA(Gln). Glutaminyl-tRNA + L-Glutamate + Orthophosphate + ADP <=> L-Glutamyl-tRNA(Gln) + L-Glutamine + ATP + H2O (R03905, EC 6.3.5.7). Catalysed by aspartyl-tRNA(Asn)/glutamyl-tRNA(Gln) amidotransferase subunit A: gatA (K7H06_13230); aspartyl-tRNA(Asn)/glutamyl-tRNA(Gln) amidotransferase subunit B: gatB (K7H06_13225); aspartyl-tRNA(Asn)/glutamyl-tRNA(Gln) amidotransferase subunit C: gatC (K7H06_13235).
L-Glutamyl-tRNA(Gln) <=> L-Glutamate. ATP + L-Glutamate + tRNA(Gln) <=> AMP + Diphosphate + L-Glutamyl-tRNA(Gln) (R03651, EC 6.1.1.24). Catalysed by nondiscriminating glutamyl-tRNA synthetase: gltX.
3'-CMP <=> Cytidine. 3'-CMP + H2O <=> Cytidine + Orthophosphate (R02370, EC 3.1.3.6). Catalysed by 5'/3'-nucleotidase: surE.
2-Aminoethylphosphonate <=> Phosphonoacetaldehyde. 2-Aminoethylphosphonate + Pyruvate <=> Phosphonoacetaldehyde + L-Alanine (R04152, EC 2.6.1.37). Catalysed by 2-aminoethylphosphonate-pyruvate transaminase: K7H06_03560.
2-Methylbut-2-enoyl-CoA <=> (S)-2-Methylbutanoyl-CoA. (S)-2-Methylbutanoyl-CoA + Acceptor <=> 2-Methylbut-2-enoyl-CoA + Reduced acceptor (R03172, EC 1.3.8.1, 1.3.8.7). Catalysed by butyryl-CoA dehydrogenase: K7H06_14535; acyl-CoA dehydrogenase: K7H06_13170.
L-Selenocystathionine <=> Selenohomocysteine. L-Selenocystathionine + H2O <=> Selenohomocysteine + Ammonia + Pyruvate (R04941, EC 4.4.1.13). Catalysed by cysteine-S-conjugate beta-lyase: K7H06_02485, K7H06_04540, K7H06_15615.
Selenohomocysteine <=> L-Selenomethionine. Selenohomocysteine + 5-Methyltetrahydropteroyltri-L-glutamate <=> L-Selenomethionine + Tetrahydropteroyltri-L-glutamate (R09365, EC 2.1.1.13). Catalysed by 5-methyltetrahydrofolate--homocysteine methyltransferase: K7H06_03470.
L-Selenomethionine <=> Selenomethionyl-tRNA(Met). ATP + L-Selenomethionine + tRNA(Met) <=> AMP + Diphosphate + Selenomethionyl-tRNA(Met) (R04773, EC 6.1.1.10). Catalysed by methionyl-tRNA synthetase: metG (K7H06_20535).
Guanosine 3'-phosphate <=> Guanosine. Guanosine 3'-phosphate + H2O <=> Guanosine + Orthophosphate (R02148, EC 3.1.3.6). Catalysed by 5'/3'-nucleotidase: surE.
Cobalt-precorrin 3 <=> Cobalt-precorrin 4. Cobalt-precorrin 3 + S-Adenosyl-L-methionine <=> Cobalt-precorrin 4 + S-Adenosyl-L-homocysteine (R05809, EC 2.1.1.131). Catalysed by precorrin-3B C17-methyltransferase / cobalt-factor III methyltransferase: cobJ.
L-Allothreonine <=> Glycine. L-Allothreonine <=> Glycine + Acetaldehyde (R06171, EC 4.1.2.48). Catalysed by threonine aldolase: ltaE, K7H06_12420.
(R,R)-Tartaric acid <=> 2-Hydroxy-3-oxosuccinate. (R,R)-Tartaric acid + NAD+ <=> 2-Hydroxy-3-oxosuccinate + NADH + H+ (R06180, EC 1.1.1.93). Catalysed by tartrate dehydrogenase/decarboxylase / D-malate dehydrogenase: K7H06_18580.
1D-chiro-Inositol <=> 1-Keto-D-chiro-inositol. 1D-chiro-Inositol + NAD+ <=> 1-Keto-D-chiro-inositol + NADH + H+ (R09951, EC 1.1.1.369). Catalysed by myo-inositol 2-dehydrogenase / D-chiro-inositol 1-dehydrogenase: K7H06_01065, iolG.
1-Keto-D-chiro-inositol <=> 2,4,6/3,5-Pentahydroxycyclohexanone (R09952, EC 5.3.99.11). Catalysed by 2-keto-myo-inositol isomerase: K7H06_11085.
Maltose 6'-phosphate <=> Maltose. Maltose 6'-phosphate + H2O <=> Maltose + Orthophosphate (R10486, EC 3.1.3.90). Catalysed by maltose 6'-phosphate phosphatase: K7H06_10440.
Propane-1,2-diol <=> Hydroxyacetone. Propane-1,2-diol + NAD+ <=> Hydroxyacetone + NADH + H+ (R10717, EC 1.1.1.6). Catalysed by glycerol dehydrogenase: K7H06_13870.
(S)-2-Aminobutanoate <=> 2-Oxobutanoate. (S)-2-Aminobutanoate + 2-Oxoglutarate <=> 2-Oxobutanoate + L-Glutamate (R10991, EC 2.6.1.42). Catalysed by branched-chain amino acid aminotransferase: K7H06_03010, K7H06_05640.
Acyl-[acyl-carrier protein] <=> Acyl phosphate. Acyl-[acyl-carrier protein] + Orthophosphate <=> Acyl phosphate + Acyl-carrier protein (R12240, EC 2.3.1.274). Catalysed by phosphate acyltransferase: plsX (K7H06_09355).
Acyl-[acyl-carrier protein] + Malonyl-[acyl-carrier protein] <=> 3-Oxoacyl-[acyl-carrier protein] + CO2 + Acyl-carrier protein (R02768, EC 2.3.1.179). Catalysed by 3-oxoacyl-[acyl-carrier-protein] synthase II: fabF.

Other genes on the map:
atpB (K7H06_00280): F-type H+-transporting ATPase subunit a [K02108]
atpF (K7H06_00300): F-type H+-transporting ATPase subunit b [K02109]
atpE (K7H06_00290): F-type H+-transporting ATPase subunit c [K02110]
atpE (K7H06_00295): F-type H+-transporting ATPase subunit c [K02110]
atpA (K7H06_00310): F0F1 ATP synthase subunit alpha [K02111; EC 7.1.2.2, 7.2.2.1]
atpD (K7H06_00320): F0F1 ATP synthase subunit beta [K02112; EC 7.1.2.2, 7.2.2.1]
atpG (K7H06_00315): F-type H+-transporting ATPase subunit gamma [K02115]
nagB (K7H06_01920): glucosamine-6-phosphate deaminase [K02564; EC 3.5.99.6]
nagB (K7H06_05780): glucosamine-6-phosphate deaminase [K02564; EC 3.5.99.6]
K7H06_05445: PBP1A family penicillin-binding protein [K05366; EC 2.4.99.28, 3.4.16.4]
K7H06_06705: penicillin-binding protein [K05515; EC 3.4.16.4]
K7H06_08795: peptidoglycan glycosyltransferase [K05515; EC 3.4.16.4]
K7H06_07865: D-alanyl-D-alanine carboxypeptidase [K07258; EC 3.4.16.4]
K7H06_07890: D-alanyl-D-alanine carboxypeptidase [K07258; EC 3.4.16.4]
K7H06_09205: D-alanyl-D-alanine carboxypeptidase [K07258; EC 3.4.16.4]
K7H06_17825: M15 family metallopeptidase [K07260; EC 3.4.17.14]
K7H06_12755: hypothetical protein [K28013; EC 4.3.1.12]
K7H06_10265: fumarylacetoacetate hydrolase family protein [K29029; EC 5.3.2.2]

The pathway described above: Metabolic pathways - Crassaminicella profunda
KEGG pathway cprf01100

Modules complete in this genome:
Lysine biosynthesis, DAP aminotransferase pathway, aspartate => lysine (M00527)
Valine/isoleucine biosynthesis, pyruvate => valine / 2-oxobutanoate => isoleucine (M00019)
Cysteine biosynthesis, serine => cysteine (M00021)
Tryptophan biosynthesis, chorismate => tryptophan (M00023)
Ornithine biosynthesis, glutamate => ornithine (M00028)
Adenine ribonucleotide biosynthesis, IMP => ADP,ATP (M00049)
Guanine ribonucleotide biosynthesis, IMP => GDP,GTP (M00050)
De novo pyrimidine biosynthesis, glutamine (+ PRPP) => UMP (M00051)
Pyrimidine ribonucleotide biosynthesis, UMP => UDP/UTP,CDP/CTP (M00052)
Polyamine biosynthesis, arginine => agmatine => putrescine => spermidine (M00133)
ADP-LDmanHep biosynthesis, sedoheptulose-7P => ADP-LDmanHep (M00064)
C1-unit interconversion, prokaryotes (M00140)
Histidine degradation, histidine => N-formiminoglutamate => glutamate (M00045)
Citrate cycle, first carbon oxidation, oxaloacetate => 2-oxoglutarate (M00010)
Glycolysis, core module involving three-carbon compounds (M00002)
PRPP biosynthesis, ribose-5P => PRPP (M00005)
Glycolysis (Embden-Meyerhof pathway), glucose => pyruvate (M00001)
NAD biosynthesis, aspartate => quinolinate => NAD (M00115)
Pentose phosphate pathway, non-oxidative phase, fructose-6P => ribose-5P (M00007)
Proline biosynthesis, glutamate => proline (M00015)
Threonine biosynthesis, aspartate => homoserine => threonine (M00018)
Coenzyme A biosynthesis, pantothenate => CoA (M00120)
Cobalamin biosynthesis, cobyrinate a,c-diamide => cobalamin (M00122)
UDP-Glc biosynthesis, Glc => UDP-Glc (M00549)
Galactose degradation, Leloir pathway, galactose => alpha-D-glucose-1P (M00632)
UDP-Gal biosynthesis, Gal => UDP-Gal (M00554)
Isoleucine biosynthesis, threonine => 2-oxobutanoate => isoleucine (M00570)
F-type ATPase, prokaryotes and chloroplasts (M00157)
Phosphate acetyltransferase-acetate kinase pathway, acetyl-CoA => acetate (M00579)
Leucine biosynthesis, 2-oxoisovalerate => 2-oxoisocaproate (M00432)
Fatty acid biosynthesis, initiation (M00082)
Fatty acid biosynthesis, elongation (M00083)
Pyruvate oxidation, pyruvate => acetyl-CoA (M00307)
Phosphatidylethanolamine (PE) biosynthesis, PA => PS => PE (M00093)
Arginine biosynthesis, ornithine => arginine (M00844)
dTDP-L-Rha biosynthesis, Glc-1P => dTDP-L-Rha (M00793)
Lipoic acid biosynthesis, plants and bacteria, octanoyl-ACP => dihydrolipoyl-E2/H (M00881)
UDP-GlcNAc biosynthesis, prokaryotes, Fru-6P => UDP-GlcNAc (M00909)
Thiamine salvage pathway, HMP/HET => TMP (M00899)
UDP-MurNAc biosynthesis, Fru-6P => UDP-MurNAc (M00995)
UDP-ManNAcA biosynthesis, UDP-GlcNAc => UDP-ManNAcA (M01014)
GDP-Man biosynthesis, Fru-6P => GDP-Man (M01000)

Related pathways:
Glycolysis / Gluconeogenesis; Citrate cycle (TCA cycle); Pentose phosphate pathway; Pentose and glucuronate interconversions; Fructose and mannose metabolism; Galactose metabolism; Fatty acid biosynthesis; Fatty acid degradation; Ubiquinone and other terpenoid-quinone biosynthesis; Oxidative phosphorylation; Arginine biosynthesis; Purine metabolism; Pyrimidine metabolism; Alanine, aspartate and glutamate metabolism; Glycine, serine and threonine metabolism; Monobactam biosynthesis; Cysteine and methionine metabolism; Valine, leucine and isoleucine degradation; Valine, leucine and isoleucine biosynthesis; Lysine biosynthesis; Lysine degradation; Arginine and proline metabolism; Carbapenem biosynthesis; Histidine metabolism; Tyrosine metabolism; Phenylalanine metabolism; Benzoate degradation; Tryptophan metabolism; Phenylalanine, tyrosine and tryptophan biosynthesis; Novobiocin biosynthesis; beta-Alanine metabolism; Taurine and hypotaurine metabolism; Phosphonate and phosphinate metabolism; Selenocompound metabolism; Cyanoamino acid metabolism; D-Amino acid metabolism; Glutathione metabolism; Starch and sucrose metabolism; Amino sugar and nucleotide sugar metabolism; Streptomycin biosynthesis; Polyketide sugar unit biosynthesis; Lipopolysaccharide biosynthesis; O-Antigen nucleotide sugar biosynthesis; O-Antigen repeat unit biosynthesis; Exopolysaccharide biosynthesis; Peptidoglycan biosynthesis; Teichoic acid biosynthesis; Glycerolipid metabolism; Inositol phosphate metabolism; Glycerophospholipid metabolism; alpha-Linolenic acid metabolism; Pyruvate metabolism; Aminobenzoate degradation; Glyoxylate and dicarboxylate metabolism; Propanoate metabolism; Styrene degradation; Butanoate metabolism; C5-Branched dibasic acid metabolism; One carbon pool by folate; Methane metabolism; Carbon fixation by Calvin cycle; Other carbon fixation pathways; Thiamine metabolism; Riboflavin metabolism; Vitamin B6 metabolism; Nicotinate and nicotinamide metabolism; Pantothenate and CoA biosynthesis; Biotin metabolism; Lipoic acid metabolism; Folate biosynthesis; Porphyrin metabolism; Terpenoid backbone biosynthesis; Pinene, camphor and geraniol degradation; Nitrogen metabolism; Sulfur metabolism
